EMBL GEMs Corynebacterium ammoniagenes DSM 20306 DSM 20306 9 6: 4 hydroxyphenylacetate catabolism
Organism: Corynebacterium ammoniagenes DSM 20306 DSM 20306 9 6
7 reactions and 7 genes.
The model file names no subsystems; reactions are grouped by the subsystem or pathway that their identifiers have in BiGG, VMH, KEGG or MetaCyc, so a group may be only a fragment of its pathway.

1. 4 hydroxyphenylacetate 3 monooxygenase FADH2 (4HOXPACMOF), EC 1.14.14.9
   FADH2 + O2 + 4-Hydroxyphenylacetate -> FAD + H2O + 3-4-Dihydroxyphenylacetate  (cytosol)
   Genes: WP_040355343.1

2. 3 4 dihydroxyphenylacetate 2 3 dioxygenase (DHPDO), EC 1.13.11.15
   O2 + 3-4-Dihydroxyphenylacetate -> H+ + 2-Hydroxy-5-carboxymethylmuconate-Semialdehyde  (cytosol)

3. 4 carboxy 2 hydroxymuconate 6 semialdehyde dehydrogenase (CMCMSAD), EC 1.2.1.60
   H2O + NAD+ + 2-Hydroxy-5-carboxymethylmuconate-Semialdehyde -> 2 H+ + NADH + 5-Carboxymethyl-2-hydroxymuconate  (cytosol)
   Genes: WP_003846941.1

4. 4 hydroxyphenylacetate 3 monooxygenase nadh (HPA3MO), EC 1.14.14.9
   H+ + NADH + O2 + 4-Hydroxyphenylacetate -> H2O + NAD+ + 3-4-Dihydroxyphenylacetate  (cytosol)
   Genes: WP_003847122.1 or WP_040355343.1

5. 5 carboxy 2 oxohept 3 enedioate decarboxylation (OPTCCL)
   H+ + 5-Carboxy-2-oxohept-3-enedioate -> CO2 + 2-Hydroxyhepta-2-4-dienedioate  (cytosol)
   Genes: WP_003846340.1 or WP_040355205.1

6. 2hh24dd hydratase (2HH24DDH)
   H2O + 2-Hydroxyhepta-2-4-dienedioate -> 4-Hydroxy-2-ketopimelate  (cytosol)
   Genes: WP_003846937.1

7. 4h2kpi Lyase (4H2KPILY), EC 4.1.2.52
   4-Hydroxy-2-ketopimelate -> Pyruvate + Succinic semialdehyde  (cytosol)
   Genes: WP_003846936.1